Cardiolipin Biosynthesis CL(18:1(9Z)/22:5(4Z,7Z,10Z,13Z,16Z)/18:1(9Z)/20:4(5Z,8Z,11Z,14Z)) (SMP0293417, PW299043)

Organism: Mus musculus
Category: Metabolite Pathway / Metabolic
Propagated by homology from PW217669

Description:
Cardiolipin (CL) is an important component of the inner mitochondrial membrane where it constitutes about 20% of the total lipid composition. It is essential for the optimal function of numerous enzymes that are involved in mitochondrial energy metabolism (Wikipedia). Cardiolipin biosynthesis occurs mainly in the mitochondria, but there also exists an alternative synthesis route for CDP-diacylglycerol that takes place in the endoplasmic reticulum. This second route may supplement this pathway. All membrane-localized enzymes are coloured dark green in the image. First, dihydroxyacetone phosphate (or glycerone phosphate) from glycolysis is used by the cytosolic enzyme glycerol-3-phosphate dehydrogenase [NAD(+)] to synthesize sn-glycerol 3-phosphate. Second, the mitochondrial outer membrane enzyme glycerol-3-phosphate acyltransferase esterifies an acyl-group to the sn-1 position of sn-glycerol 3-phosphate to form 1-acyl-sn-glycerol 3-phosphate (lysophosphatidic acid or LPA). Third, the enzyme 1-acyl-sn-glycerol-3-phosphate acyltransferase converts LPA into phosphatidic acid (PA or 1,2-diacyl-sn-glycerol 3-phosphate) by esterifying an acyl-group to the sn-2 position of the glycerol backbone. PA is then transferred to the inner mitochondrial membrane to continue cardiolipin synthesis. Fourth, magnesium-dependent phosphatidate cytidylyltransferase catalyzes the conversion of PA into CDP-diacylglycerol. Fifth, CDP-diacylglycerol--glycerol-3-phosphate 3-phosphatidyltransferase synthesizes phosphatidylglycerophosphate (PGP). Sixth, phosphatidylglycerophosphatase and protein-tyrosine phosphatase dephosphorylates PGP to form phosphatidylglycerol (PG). Last, cardiolipin synthase catalyzes the synthesis of cardiolipin by transferring a phosphatidyl group from a second CDP-diacylglycerol to PG. It requires a divalent metal cation cofactor.

Reactions among these elements:
1. Dihydroxyacetone phosphate + NADH => Glycerol 3-phosphate + NAD; catalysed by Glycerol-3-phosphate dehydrogenase [NAD(+)], cytoplasmic (Gpd1)
2. Oleoyl-CoA + Glycerol 3-phosphate => Coenzyme A + LysoPA(18:1(9Z)/0:0); catalysed by Glycerol-3-phosphate acyltransferase (Gpam), glycerol-3-phosphate acyltransferase
3. LysoPA(18:1(9Z)/0:0) + Osbondoyl-CoA => PA(18:1(9Z)/22:5(4Z,7Z,10Z,13Z,16Z)) + Coenzyme A; catalysed by 1-Acyl-sn-glycerol-3-phosphate acyltransferase epsilon (Agpat5)
4. Cytidine triphosphate + PA(18:1(9Z)/22:5(4Z,7Z,10Z,13Z,16Z)) => Pyrophosphate + CDP-DG(18:1(9Z)/22:5(4Z,7Z,10Z,13Z,16Z)); catalysed by Phosphatidate cytidylyltransferase 2 (Cds2)
5. CDP-DG(18:1(9Z)/22:5(4Z,7Z,10Z,13Z,16Z)) + Glycerol 3-phosphate => PGP(18:1(9Z)/22:5(4Z,7Z,10Z,13Z,16Z)) + Cytidine monophosphate; catalysed by CDP-diacylglycerol--glycerol-3-phosphate 3-phosphatidyltransferase, mitochondrial (Pgs1)

Proteins:
Glycerol-3-phosphate dehydrogenase [NAD(+)], cytoplasmic (Gpd1, P13707); Glycerol-3-phosphate dehydrogenase [NAD(+)], cytoplasmic (Gpd1, Q5DTS5); 1-Acyl-sn-glycerol-3-phosphate acyltransferase epsilon (Agpat5, Q9D1E8); 1-acyl-sn-glycerol-3-phosphate acyltransferase epsilon (Agpat5, Q8CGN6); Phosphatidate cytidylyltransferase 2 (Cds2, Q99L43); Phosphatidate cytidylyltransferase 2 (Cds2, Q6NSU1); CDP-diacylglycerol--glycerol-3-phosphate 3-phosphatidyltransferase, mitochondrial (Pgs1, Q8BHF7); CDP-diacylglycerol--glycerol-3-phosphate 3-phosphatidyltransferase, mitochondrial (Pgs1, Q8R4R7); Phosphatidylglycerophosphatase and protein-tyrosine phosphatase 1 (Ptpmt1, Q66GT5); Phosphatidylglycerophosphatase and protein-tyrosine phosphatase 1 (Ptpmt1, Q9D622); Glycerol-3-phosphate acyltransferase; Cardiolipin synthase

Genes in the diagram:
Gpam, Crls1

Metabolites:
CDP-DG(18:1(9Z)/20:4(5Z,8Z,11Z,14Z)); CDP-DG(18:1(9Z)/22:5(4Z,7Z,10Z,13Z,16Z)); Coenzyme A; Cytidine monophosphate; Cytidine triphosphate; Dihydroxyacetone phosphate; Glycerol 3-phosphate; Hydrogen Ion; LysoPA(18:1(9Z)/0:0); NAD; NADH; Oleoyl-CoA; Osbondoyl-CoA; PA(18:1(9Z)/22:5(4Z,7Z,10Z,13Z,16Z)); PG(16:0/16:0); PGP(18:1(9Z)/22:5(4Z,7Z,10Z,13Z,16Z)); Phosphate; Pyrophosphate; Water

References:
PMID 3027100, PMID 3755721, PMID 3015943, PMID 1721057, PMID 16682971, PMID 16141072